Methane metabolism in Lachnospiraceae bacterium GAM79 / [Clostridium] sp. CAG:91 & sp. 2789STDY5834873 (metagenomic species pangenome msp_0075)
Subsystem of Gut microbiome atlas model msp_0075, a genome-scale metabolic model of Lachnospiraceae bacterium GAM79 / [Clostridium] sp. CAG:91 & sp. 2789STDY5834873 (metagenomic species pangenome msp_0075). It holds 10 reactions.
The model file names no subsystems; reactions are grouped by the subsystem or pathway that their identifiers have in BiGG, VMH, KEGG or MetaCyc, so a group may be only a fragment of its pathway.

- H2O + (2R)-Phosphosulfolactate => Phosphate + H+ + (2R)-3-Sulfolactate in the cytosol. (R)-2-phospho-3-sulfolactate phosphohydrolase (EC 3.1.3.71), no gene assigned.
- NAD + S-(Hydroxymethyl)glutathione => NADH + H+ + S-Formylglutathione in the cytosol. S-(hydroxymethyl)glutathione dehydrogenase (EC 1.1.1.284), no gene assigned.
- H2O + S-Formylglutathione => GSH + Formate + H+ in the cytosol. S-Formylglutathione hydrolase (EC 3.1.2.12), no gene assigned.
- NADP + Formate => NADPH + CO2 in the cytosol. Formate:NADP+ oxidoreductase (EC 1.2.1.43), no gene assigned.
- H2O + Formylmethanofuran <=> Formate + Methanofuran in the cytosol. rxn07849 (EC 1.2.99.5), no gene assigned.
- H2O + Acetyl-CoA + 2-Oxoadipate => CoA + H+ + (R)-(homo)2citrate in the cytosol. rxn11858 (EC 4.1.3.-), no gene assigned.
- H2O + Acetyl-CoA + 2-Oxopimelate => CoA + H+ + (R)-(homo)3citrate in the cytosol. rxn11859 (EC 4.1.3.-), no gene assigned.
- ATP + D-fructose-6-phosphate => ADP + D-fructose-1,6-bisphosphate in the cytosol. ATP:D-fructose-6-phosphate 1-phosphotransferase (EC 2.7.1.11), no gene assigned.
- H2O + D-fructose-1,6-bisphosphate => Phosphate + H+ + D-fructose-6-phosphate in the cytosol. D-Fructose-1,6-bisphosphate 1-phosphohydrolase (EC 3.1.3.11), no gene assigned.
- D-fructose-1,6-bisphosphate <=> Glycerone-phosphate + Glyceraldehyde3-phosphate in the cytosol. D-Fructose-1,6-bisphosphate D-glyceraldehyde-3-phosphate-lyase (EC 4.1.2.13), no gene assigned.